# Metabolic pathways - Hymenobacter sp. DG25B (part 2 of 6)
KEGG pathway hyd01100
Organism: Hymenobacter sp. DG25B (Prokaryotes > Bacteria > Bacteroidota > Hymenobacter)
The steps and any description are KEGG's general ones. This genome's genes are matched to them by orthology.

[Lycopene biosynthesis, geranylgeranyl-PP => lycopene (module M00097, complete in this genome)]
7) 7,9,9'-tricis-Neurosporene <=> 7,9,7',9'-tetracis-Lycopene. Reaction R09658. No gene is listed for this step.
8) 7,9,7',9'-tetracis-Lycopene <=> Lycopene. Reaction R07512. No gene is listed for this step.
9) From the product of step 2: 15-cis-Phytoene <=> all-trans-Phytofluene. 15-cis-Phytoene + Acceptor <=> all-trans-Phytofluene + Reduced acceptor (R09692, EC 1.3.99.28, 1.3.99.29, 1.3.99.31). Catalysed by phytoene desaturase: PK28_06800.
10) all-trans-Phytofluene <=> all-trans-zeta-Carotene. all-trans-Phytofluene + Acceptor <=> all-trans-zeta-Carotene + Reduced acceptor (R04787, EC 1.3.99.28, 1.3.99.29, 1.3.99.31). Catalysed by phytoene desaturase: PK28_06800.
11) all-trans-zeta-Carotene <=> all-trans-Neurosporene. all-trans-zeta-Carotene + Reduced acceptor + Oxygen <=> all-trans-Neurosporene + 2 H2O + Acceptor (R04798, EC 1.3.99.26, 1.3.99.28, 1.3.99.31). Catalysed by phytoene desaturase: PK28_06800.
12) all-trans-Neurosporene <=> Lycopene. all-trans-Neurosporene + Reduced acceptor + Oxygen <=> Lycopene + Acceptor + 2 H2O (R04800, EC 1.3.99.26, 1.3.99.31). Catalysed by phytoene desaturase: PK28_06800.

[Guanine ribonucleotide biosynthesis, IMP => GDP,GTP (module M00050, complete in this genome)]
1) IMP <=> Xanthosine 5'-phosphate. IMP + NAD+ + H2O <=> Xanthosine 5'-phosphate + NADH + H+ (R01130, EC 1.1.1.205). Catalysed by IMP dehydrogenase: PK28_15105.
2) Xanthosine 5'-phosphate <=> GMP. ATP + Xanthosine 5'-phosphate + Ammonia <=> AMP + Diphosphate + GMP (R01230, EC 6.3.5.2). Catalysed by GMP synthase (glutamine-hydrolysing): guaA (PK28_08365). Alternatively: ATP + Xanthosine 5'-phosphate + L-Glutamine + H2O <=> AMP + Diphosphate + GMP + L-Glutamate (R01231, EC 6.3.5.2). Catalysed by GMP synthase (glutamine-hydrolysing): guaA.
3) GMP <=> GDP. ATP + GMP <=> ADP + GDP (R00332, EC 2.7.4.8). Catalysed by guanylate kinase: PK28_15740.
4) GDP <=> GTP. ATP + GDP <=> ADP + GTP (R00330, EC 2.7.4.6). Catalysed by nucleoside-diphosphate kinase: PK28_04420.

[Pyrimidine ribonucleotide biosynthesis, UMP => UDP/UTP,CDP/CTP (module M00052, complete in this genome)]
1) UMP <=> UDP. ATP + UMP <=> ADP + UDP (R00158, EC 2.7.4.22). Catalysed by uridylate kinase: pyrH (PK28_15725).
2) UDP <=> UTP. ATP + UDP <=> ADP + UTP (R00156, EC 2.7.4.6). Catalysed by nucleoside-diphosphate kinase: PK28_04420.
3) UTP <=> CTP. ATP + UTP + Ammonia <=> ADP + Orthophosphate + CTP (R00571, EC 6.3.4.2). Catalysed by CTP synthase: PK28_13540. Alternatively: ATP + UTP + L-Glutamine + H2O <=> ADP + Orthophosphate + CTP + L-Glutamate (R00573, EC 6.3.4.2). Catalysed by CTP synthase: PK28_13540.
4) CTP <=> CDP. ATP + CDP <=> ADP + CTP (R00570, EC 2.7.4.6). Catalysed by nucleoside-diphosphate kinase: PK28_04420.

[ADP-LDmanHep biosynthesis, sedoheptulose-7P => ADP-LDmanHep (module M00064, complete in this genome)]
1) Sedoheptulose 7-phosphate <=> D-glycero-beta-D-manno-Heptose 7-phosphate (R05645, EC 5.3.1.28). Catalysed by D-sedoheptulose 7-phosphate isomerase: gmhA (PK28_04075).
2) D-glycero-beta-D-manno-Heptose 7-phosphate <=> D-glycero-beta-D-manno-Heptose 1,7-bisphosphate. ATP + D-glycero-beta-D-manno-Heptose 7-phosphate <=> ADP + D-glycero-beta-D-manno-Heptose 1,7-bisphosphate (R05646, EC 2.7.1.167). Catalysed by D-glycero-beta-D-manno-heptose-7-phosphate kinase: PK28_06480.
3) D-glycero-beta-D-manno-Heptose 1,7-bisphosphate <=> D-glycero-beta-D-manno-Heptose 1-phosphate. D-glycero-beta-D-manno-Heptose 1,7-bisphosphate + H2O <=> D-glycero-beta-D-manno-Heptose 1-phosphate + Orthophosphate (R05647, EC 3.1.3.82). Catalysed by D-glycero-D-manno-heptose 1,7-bisphosphate phosphatase: PK28_13135.
4) D-glycero-beta-D-manno-Heptose 1-phosphate <=> ADP-D-glycero-beta-D-manno-heptose. ATP + D-glycero-beta-D-manno-Heptose 1-phosphate <=> Diphosphate + ADP-D-glycero-beta-D-manno-heptose (R05644, EC 2.7.7.70). Catalysed by D-glycero-beta-D-manno-heptose 1-phosphate adenylyltransferase: PK28_02095.
5) ADP-D-glycero-beta-D-manno-heptose <=> ADP-L-glycero-beta-D-manno-heptose (R05176, EC 5.1.3.20). Catalysed by ADP-L-glycero-D-manno-heptose 6-epimerase: PK28_13295.

[Pentose phosphate pathway, non-oxidative phase, fructose-6P => ribose-5P (module M00007, complete in this genome)]
1) D-Fructose 6-phosphate + D-Glyceraldehyde 3-phosphate <=> D-Erythrose 4-phosphate + D-Xylulose 5-phosphate (R01067, EC 2.2.1.1). Catalysed by transketolase: PK28_11575, PK28_11590, PK28_16805.
2) D-Erythrose 4-phosphate + D-Fructose 6-phosphate <=> Sedoheptulose 7-phosphate + D-Glyceraldehyde 3-phosphate. Sedoheptulose 7-phosphate + D-Glyceraldehyde 3-phosphate <=> D-Erythrose 4-phosphate + D-Fructose 6-phosphate (R08575, EC 2.2.1.2). Catalysed by transaldolase: PK28_08375, PK28_16800.
3) Sedoheptulose 7-phosphate + D-Glyceraldehyde 3-phosphate <=> D-Ribose 5-phosphate + D-Xylulose 5-phosphate (R01641, EC 2.2.1.1). Catalysed by transketolase: PK28_11575, PK28_11590, PK28_16805.
4) D-Xylulose 5-phosphate <=> D-Ribulose 5-phosphate. D-Ribulose 5-phosphate <=> D-Xylulose 5-phosphate (R01529, EC 5.1.3.1). Catalysed by ribulose-phosphate 3-epimerase: PK28_10090.
5) D-Ribulose 5-phosphate <=> D-Ribose 5-phosphate. D-Ribose 5-phosphate <=> D-Ribulose 5-phosphate (R01056, EC 5.3.1.6). Catalysed by ribose 5-phosphate isomerase B: PK28_01575.

[Coenzyme A biosynthesis, pantothenate => CoA (module M00120, complete in this genome)]
1) Pantothenate <=> D-4'-Phosphopantothenate. ATP + Pantothenate <=> ADP + D-4'-Phosphopantothenate (R03018, EC 2.7.1.33). Catalysed by type III pantothenate kinase: PK28_01970.
2) D-4'-Phosphopantothenate <=> (R)-4'-Phosphopantothenoyl-L-cysteine. CTP + D-4'-Phosphopantothenate + L-Cysteine <=> CMP + Diphosphate + (R)-4'-Phosphopantothenoyl-L-cysteine (R04231, EC 6.3.2.5). Catalysed by phosphopantothenoylcysteine decarboxylase / phosphopantothenate---cysteine ligase: PK28_05945.
3) (R)-4'-Phosphopantothenoyl-L-cysteine <=> Pantetheine 4'-phosphate. (R)-4'-Phosphopantothenoyl-L-cysteine <=> Pantetheine 4'-phosphate + CO2 (R03269, EC 4.1.1.36). Catalysed by phosphopantothenoylcysteine decarboxylase / phosphopantothenate---cysteine ligase: PK28_05945.
4) Pantetheine 4'-phosphate <=> Dephospho-CoA. ATP + Pantetheine 4'-phosphate <=> Diphosphate + Dephospho-CoA (R03035, EC 2.7.7.3). Catalysed by pantetheine-phosphate adenylyltransferase: PK28_12670.
5) Dephospho-CoA <=> CoA. ATP + Dephospho-CoA <=> ADP + CoA (R00130, EC 2.7.1.24). Catalysed by dephospho-CoA kinase: PK28_02260.

[Adenine ribonucleotide biosynthesis, IMP => ADP,ATP (module M00049, complete in this genome)]
1) IMP <=> N6-(1,2-Dicarboxyethyl)-AMP. GTP + IMP + L-Aspartate <=> GDP + Orthophosphate + N6-(1,2-Dicarboxyethyl)-AMP (R01135, EC 6.3.4.4). Catalysed by adenylosuccinate synthase: PK28_13220.
2) N6-(1,2-Dicarboxyethyl)-AMP <=> AMP. N6-(1,2-Dicarboxyethyl)-AMP <=> Fumarate + AMP (R01083, EC 4.3.2.2). Catalysed by adenylosuccinate lyase: PK28_13160.
3) AMP <=> ADP. ATP + AMP <=> 2 ADP (R00127, EC 2.7.4.3). Catalysed by adenylate kinase: PK28_05815.
4) ADP <=> ATP. ATP + NDP <=> ADP + Nucleoside triphosphate (R00331, EC 2.7.4.6). Catalysed by nucleoside-diphosphate kinase: PK28_04420.

[CMP-KDO biosynthesis, ribulose-5P => CMP-KDO (module M00063, complete in this genome)]
1) D-Ribulose 5-phosphate <=> D-Arabinose 5-phosphate. D-Arabinose 5-phosphate <=> D-Ribulose 5-phosphate (R01530, EC 5.3.1.13). Catalysed by arabinose-5-phosphate isomerase: PK28_14730.
2) D-Arabinose 5-phosphate <=> 3-Deoxy-D-manno-octulosonate 8-phosphate. 3-Deoxy-D-manno-octulosonate 8-phosphate + Orthophosphate <=> Phosphoenolpyruvate + D-Arabinose 5-phosphate + H2O (R03254, EC 2.5.1.55). Catalysed by 2-dehydro-3-deoxyphosphooctonate aldolase (KDO 8-P synthase): PK28_13615.
3) 3-Deoxy-D-manno-octulosonate 8-phosphate <=> 3-Deoxy-D-manno-octulosonate. 3-Deoxy-D-manno-octulosonate 8-phosphate + H2O <=> 3-Deoxy-D-manno-octulosonate + Orthophosphate (R03350, EC 3.1.3.45). Catalysed by 3-deoxy-D-manno-octulosonate 8-phosphate phosphatase (KDO 8-P phosphatase): PK28_04295.
4) 3-Deoxy-D-manno-octulosonate <=> CMP-3-deoxy-D-manno-octulosonate. CTP + 3-Deoxy-D-manno-octulosonate <=> Diphosphate + CMP-3-deoxy-D-manno-octulosonate (R03351, EC 2.7.7.38). Catalysed by 3-deoxy-manno-octulosonate cytidylyltransferase (CMP-KDO synthetase): PK28_11400.

[Glycine cleavage system (module M00621, complete in this genome)]
1) Glycine + Lipoylprotein <=> [Protein]-S8-aminomethyldihydrolipoyllysine + CO2 (R03425, EC 1.4.4.2). Catalysed by glycine cleavage system P protein (glycine dehydrogenase): PK28_00435.
2) [Protein]-S8-aminomethyldihydrolipoyllysine + Tetrahydrofolate <=> Dihydrolipoylprotein + 5,10-Methylenetetrahydrofolate + Ammonia (R04125, EC 2.1.2.10). Catalysed by glycine cleavage system T protein (aminomethyltransferase): PK28_14005.
3) Dihydrolipoylprotein <=> Lipoylprotein. Dihydrolipoylprotein + NAD+ <=> Lipoylprotein + NADH + H+ (R03815, EC 1.8.1.4). Catalysed by dihydrolipoyl dehydrogenase: PK28_00265.
4) From the substrate of step 2: Glycine + Tetrahydrofolate <=> Ammonia + 5,10-Methylenetetrahydrofolate. Glycine + Tetrahydrofolate + NAD+ <=> 5,10-Methylenetetrahydrofolate + Ammonia + CO2 + NADH + H+ (R01221, EC 1.4.1.27). Catalysed by glycine cleavage system P protein (glycine dehydrogenase): PK28_00435; dihydrolipoyl dehydrogenase: PK28_00265; glycine cleavage system T protein (aminomethyltransferase): PK28_14005; glycine cleavage system H protein: PK28_16260.

[Galactose degradation, Leloir pathway, galactose => alpha-D-glucose-1P (module M00632, complete in this genome)]
1) D-Galactose <=> alpha-D-Galactose (R10619, EC 5.1.3.3). Catalysed by aldose 1-epimerase: PK28_07025, PK28_16770.
2) alpha-D-Galactose <=> alpha-D-Galactose 1-phosphate. ATP + alpha-D-Galactose <=> ADP + alpha-D-Galactose 1-phosphate (R01092, EC 2.7.1.6). Catalysed by galactokinase: PK28_07030.
3) alpha-D-Galactose 1-phosphate + UDP-glucose <=> UDP-alpha-D-galactose + D-Glucose 1-phosphate. UDP-glucose + alpha-D-Galactose 1-phosphate <=> D-Glucose 1-phosphate + UDP-alpha-D-galactose (R00955, EC 2.7.7.12). Catalysed by UDPglucose--hexose-1-phosphate uridylyltransferase: PK28_07035.
4) UDP-alpha-D-galactose <=> UDP-glucose. UDP-glucose <=> UDP-alpha-D-galactose (R00291, EC 5.1.3.2). Catalysed by UDP-glucose 4-epimerase: PK28_02505.

[dTDP-L-Rha biosynthesis, Glc-1P => dTDP-L-Rha (module M00793, complete in this genome)]
1) D-Glucose 1-phosphate <=> dTDP-glucose. dTTP + D-Glucose 1-phosphate <=> Diphosphate + dTDP-glucose (R02328, EC 2.7.7.24). Catalysed by glucose-1-phosphate thymidylyltransferase: PK28_02520, PK28_03195, PK28_16200.
2) dTDP-glucose <=> dTDP-4-oxo-6-deoxy-D-glucose. dTDP-glucose <=> dTDP-4-oxo-6-deoxy-D-glucose + H2O (R06513, EC 4.2.1.46). Catalysed by dTDP-glucose 4,6-dehydratase: PK28_02510, PK28_05760.
3) dTDP-4-oxo-6-deoxy-D-glucose <=> dTDP-4-dehydro-beta-L-rhamnose (R06514, EC 5.1.3.13). Catalysed by dTDP-4-dehydrorhamnose 3,5-epimerase: PK28_07675, PK28_16535.
4) dTDP-4-dehydro-beta-L-rhamnose <=> dTDP-L-rhamnose. dTDP-L-rhamnose + NADP+ <=> dTDP-4-dehydro-beta-L-rhamnose + NADPH + H+ (R02777, EC 1.1.1.133). Catalysed by dTDP-4-dehydrorhamnose reductase: PK28_05210, PK28_14865.

[Lipoic acid biosynthesis, plants and bacteria, octanoyl-ACP => dihydrolipoyl-E2/H (module M00881, complete in this genome)]
1) Octanoyl-[acp] <=> [Lipoyl-carrier protein E2]-N6-octanoyl-L-lysine. Octanoyl-[acp] + Lipoyl-carrier protein E2 <=> [Lipoyl-carrier protein E2]-N6-octanoyl-L-lysine + Acyl-carrier protein (R12427, EC 2.3.1.181). Catalysed by lipoyl(octanoyl) transferase: PK28_03315.
2) [Lipoyl-carrier protein E2]-N6-octanoyl-L-lysine <=> Enzyme N6-(dihydrolipoyl)lysine. [Lipoyl-carrier protein E2]-N6-octanoyl-L-lysine + [Fe-S] cluster scaffold protein carrying a [4Fe-4S]2+ cluster + 2 S-Adenosyl-L-methionine + 2 Reduced [2Fe-2S] ferredoxin + 8 H+ <=> Enzyme N6-(dihydrolipoyl)lysine + [Fe-S] cluster scaffold protein + 2 Hydrogen sulfide + 4 Fe2+ + 2 L-Methionine + 2 5'-Deoxyadenosine + 2 Oxidized [2Fe-2S] ferredoxin (R12423, EC 2.8.1.8). Catalysed by lipoyl synthase: PK28_00450.
3) From the substrate of step 1: Octanoyl-[acp] <=> [Glycine cleavage system H]-N6-octanoyl-L-lysine. Octanoyl-[acp] + Glycine cleavage system H <=> [Glycine cleavage system H]-N6-octanoyl-L-lysine + Acyl-carrier protein (R12428, EC 2.3.1.181). Catalysed by lipoyl(octanoyl) transferase: PK28_03315.
4) [Glycine cleavage system H]-N6-octanoyl-L-lysine <=> Dihydrolipoylprotein. [Glycine cleavage system H]-N6-octanoyl-L-lysine + [Fe-S] cluster scaffold protein carrying a [4Fe-4S]2+ cluster + 2 S-Adenosyl-L-methionine + 2 Reduced [2Fe-2S] ferredoxin + 8 H+ <=> Dihydrolipoylprotein + [Fe-S] cluster scaffold protein + 2 Hydrogen sulfide + 4 Fe2+ + 2 L-Methionine + 2 5'-Deoxyadenosine + 2 Oxidized [2Fe-2S] ferredoxin (R12424, EC 2.8.1.8). Catalysed by lipoyl synthase: PK28_00450.

[Proline metabolism (module M00972, complete in this genome)]
1) L-Ornithine <=> L-Glutamate 5-semialdehyde. L-Ornithine + 2-Oxoglutarate <=> L-Glutamate 5-semialdehyde + L-Glutamate (R00667, EC 2.6.1.13). Catalysed by ornithine--oxo-acid transaminase: rocD (PK28_00675).
2) L-Glutamate 5-semialdehyde <=> (S)-1-Pyrroline-5-carboxylate. L-Glutamate 5-semialdehyde <=> (S)-1-Pyrroline-5-carboxylate + H2O (R03314). Non-enzymatic.
3) (S)-1-Pyrroline-5-carboxylate <=> L-Proline. L-Proline + NAD+ <=> (S)-1-Pyrroline-5-carboxylate + NADH + H+ (R01248, EC 1.5.1.2). Catalysed by pyrroline-5-carboxylate reductase: PK28_09380. Alternatively: L-Proline + NADP+ <=> (S)-1-Pyrroline-5-carboxylate + NADPH + H+ (R01251, EC 1.5.1.2). Catalysed by pyrroline-5-carboxylate reductase: PK28_09380.
4) L-Proline <=> (S)-1-Pyrroline-5-carboxylate. L-Proline + Quinone <=> (S)-1-Pyrroline-5-carboxylate + Hydroquinone (R01253, EC 1.5.5.2). Catalysed by proline dehydrogenase: PK28_06055.

[UDP-GalNAcA biosynthesis, UDP-GlcNAc => UDP-GalNAcA (module M01036, complete in this genome)]
1) UDP-N-acetyl-alpha-D-glucosamine <=> UDP-N-acetyl-2-amino-2-deoxy-D-glucuronate. UDP-N-acetyl-alpha-D-glucosamine + 2 NAD+ + H2O <=> UDP-N-acetyl-2-amino-2-deoxy-D-glucuronate + 2 NADH + 2 H+ (R00421, EC 1.1.1.136). Catalysed by UDP-N-acetyl-D-glucosamine/UDP-N-acetyl-D-galactosamine dehydrogenase: PK28_02500.
2) UDP-N-acetyl-2-amino-2-deoxy-D-glucuronate <=> UDP-N-acetyl-D-galactosaminuronic acid (R08706, EC 5.1.3.45). Catalysed by UDP-N-acetylglucosamine/UDP-N-acetyl-alpha-D-glucosaminouronate 4-epimerase: PK28_02515.
3) From the substrate of step 1: UDP-N-acetyl-alpha-D-glucosamine <=> UDP-N-acetyl-D-galactosamine (R00418, EC 5.1.3.7). Catalysed by UDP-N-acetylglucosamine/UDP-N-acetyl-alpha-D-glucosaminouronate 4-epimerase: PK28_02515.
4) UDP-N-acetyl-D-galactosamine <=> UDP-N-acetyl-D-galactosaminuronic acid. UDP-N-acetyl-D-galactosamine + 2 NAD+ + H2O <=> UDP-N-acetyl-D-galactosaminuronic acid + 2 NADH + 2 H+ (R06894, EC 1.1.1.-). Catalysed by UDP-N-acetyl-D-glucosamine/UDP-N-acetyl-D-galactosamine dehydrogenase: PK28_02500.

[Astaxanthin biosynthesis, beta-carotene => astaxanthin (module M01044, complete in this genome)]
1) beta-Carotene <=> Echinenone. beta-Carotene + 2 Reduced acceptor + 2 Oxygen <=> Echinenone + 2 Acceptor + 3 H2O (R05345, EC 1.14.99.63). Catalysed by beta-carotene/zeaxanthin 4-ketolase: PK28_06820.
2) Echinenone <=> Canthaxanthin. Echinenone + 2 Reduced acceptor + 2 Oxygen <=> Canthaxanthin + 2 Acceptor + 3 H2O (R07563, EC 1.14.99.63). Catalysed by beta-carotene/zeaxanthin 4-ketolase: PK28_06820.
3) Canthaxanthin <=> Phoenicoxanthin. Canthaxanthin + 2 Reduced ferredoxin + H+ + Oxygen <=> Phoenicoxanthin + 2 Oxidized ferredoxin + H2O (R07568, EC 1.14.15.24). Catalysed by beta-carotene 3-hydroxylase: PK28_06780.
4) Phoenicoxanthin <=> Astaxanthin. Phoenicoxanthin + 2 Reduced ferredoxin + H+ + Oxygen <=> Astaxanthin + 2 Oxidized ferredoxin + H2O (R07572, EC 1.14.15.24). Catalysed by beta-carotene 3-hydroxylase: PK28_06780.

[dTDP-D-Fuc4NAc biosynthesis, Glc-1P => dTDP-D-Fuc4NAc (module M01025, complete in this genome)]
1) D-Glucose 1-phosphate <=> dTDP-glucose. Reaction R02328 (PK28_02520, PK28_03195, PK28_16200), as in step 1 of module M00793.
2) dTDP-glucose <=> dTDP-4-oxo-6-deoxy-D-glucose. Reaction R06513 (PK28_02510, PK28_05760), as in step 2 of module M00793.
3) dTDP-4-oxo-6-deoxy-D-glucose <=> dTDP-4-amino-4,6-dideoxy-D-galactose. dTDP-4-amino-4,6-dideoxy-D-galactose + 2-Oxoglutarate <=> dTDP-4-oxo-6-deoxy-D-glucose + L-Glutamate (R04438, EC 2.6.1.59). Catalysed by dTDP-4-amino-4,6-dideoxygalactose transaminase: PK28_10320.
4) dTDP-4-amino-4,6-dideoxy-D-galactose <=> dTDP-4-acetamido-4,6-dideoxy-alpha-D-galactose. Acetyl-CoA + dTDP-4-amino-4,6-dideoxy-D-galactose <=> CoA + dTDP-4-acetamido-4,6-dideoxy-alpha-D-galactose (R10142, EC 2.3.1.210). Catalysed by dTDP-4-amino-4,6-dideoxy-D-galactose acyltransferase: PK28_14720.

[Zeaxanthin biosynthesis, lycopene => beta-carotene => zeaxanthin (module M01045, complete in this genome)]
1) Lycopene <=> gamma-Carotene (R05341, EC 5.5.1.19). Catalysed by lycopene beta-cyclase: PK28_02805.
2) gamma-Carotene <=> beta-Carotene (R03824, EC 5.5.1.19). Catalysed by lycopene beta-cyclase: PK28_02805.
3) beta-Carotene => beta-Cryptoxanthin. beta-Carotene + 2 Reduced ferredoxin + H+ + Oxygen <=> beta-Cryptoxanthin + 2 Oxidized ferredoxin + H2O (R07558, EC 1.14.15.24). Catalysed by beta-carotene 3-hydroxylase: PK28_06780.
4) beta-Cryptoxanthin => Zeaxanthin. beta-Cryptoxanthin + 2 Reduced ferredoxin + H+ + Oxygen <=> Zeaxanthin + 2 Oxidized ferredoxin + H2O (R07559, EC 1.14.15.24). Catalysed by beta-carotene 3-hydroxylase: PK28_06780.

[Phosphatidylethanolamine (PE) biosynthesis, PA => PS => PE (module M00093, complete in this genome)]
1) Phosphatidate <=> CDP-diacylglycerol. CTP + Phosphatidate <=> Diphosphate + CDP-diacylglycerol (R01799, EC 2.7.7.41). Catalysed by phosphatidate cytidylyltransferase: PK28_02455.
2) CDP-diacylglycerol <=> Phosphatidylserine. CDP-diacylglycerol + L-Serine <=> CMP + Phosphatidylserine (R01800, EC 2.7.8.8). Catalysed by CDP-diacylglycerol---serine O-phosphatidyltransferase: PK28_04230.
3) Phosphatidylserine <=> Phosphatidylethanolamine. Phosphatidylserine <=> Phosphatidylethanolamine + CO2 (R02055, EC 4.1.1.65). Catalysed by phosphatidylserine decarboxylase: PK28_02465.

[GDP-Man biosynthesis, Fru-6P => GDP-Man (module M01000, complete in this genome)]
1) D-Fructose 6-phosphate <=> D-Mannose 6-phosphate. D-Mannose 6-phosphate <=> D-Fructose 6-phosphate (R00772, EC 5.3.1.8). Catalysed by glucose/mannose-6-phosphate isomerase: PK28_03310.
2) D-Mannose 6-phosphate <=> D-Mannose 1-phosphate (R01818, EC 5.4.2.8). Catalysed by phosphomannomutase: PK28_03765.
3) D-Mannose 1-phosphate <=> GDP-mannose. GTP + D-Mannose 1-phosphate <=> Diphosphate + GDP-mannose (R00885, EC 2.7.7.13). Catalysed by mannose-1-phosphate guanylyltransferase: PK28_14735.

[Cysteine biosynthesis, serine => cysteine (module M00021, complete in this genome)]
1) L-Serine <=> O-Acetyl-L-serine. L-Serine + Acetyl-CoA <=> O-Acetyl-L-serine + CoA (R00586, EC 2.3.1.30). Catalysed by serine O-acetyltransferase: PK28_05705.
2) O-Acetyl-L-serine + Hydrogen sulfide <=> L-Cysteine. O-Acetyl-L-serine + Hydrogen sulfide <=> L-Cysteine + Acetate (R00897, EC 2.5.1.47). Catalysed by cysteine synthase: PK28_05710.

[Phosphate acetyltransferase-acetate kinase pathway, acetyl-CoA => acetate (module M00579, complete in this genome)]
1) Acetyl-CoA <=> Acetyl phosphate. Acetyl-CoA + Orthophosphate <=> CoA + Acetyl phosphate (R00230, EC 2.3.1.8). Catalysed by phosphate acetyltransferase: PK28_06555.
2) Acetyl phosphate <=> Acetate. ATP + Acetate <=> ADP + Acetyl phosphate (R00315, EC 2.7.2.1). Catalysed by acetate kinase: PK28_06540.

[Glycogen degradation, glycogen => glucose-6P (module M00855, complete in this genome)]
1) Starch <=> D-Glucose 1-phosphate. Starch + Orthophosphate <=> Amylose + D-Glucose 1-phosphate (R02111, EC 2.4.1.1). Catalysed by glycogen phosphorylase: PK28_01460; 4-alpha-glucanotransferase: PK28_00900; pullulanase: PK28_00830.
2) D-Glucose 1-phosphate <=> D-Glucose 6-phosphate (R08639, EC 5.4.2.2). Catalysed by phosphoglucomutase: PK28_12195.

[GDP-L-Fuc biosynthesis, GDP-Man => GDP-L-Fuc (module M01016, complete in this genome)]
1) GDP-mannose <=> GDP-4-dehydro-6-deoxy-D-mannose. GDP-mannose <=> GDP-4-dehydro-6-deoxy-D-mannose + H2O (R00888, EC 4.2.1.47). Catalysed by GDPmannose 4,6-dehydratase: PK28_07700.
2) GDP-4-dehydro-6-deoxy-D-mannose <=> GDP-L-fucose. GDP-L-fucose + NADP+ <=> GDP-4-dehydro-6-deoxy-D-mannose + NADPH + H+ (R05692, EC 1.1.1.271). Catalysed by GDP-L-fucose synthase: PK28_07695.

[UDP-GlcA/GalA biosynthesis, UDP-Glc => UDP-GlcA => UDP-GalA (module M00999, complete in this genome)]
1) UDP-glucose <=> UDP-glucuronate. UDP-glucose + H2O + 2 NAD+ <=> UDP-glucuronate + 2 NADH + 2 H+ (R00286, EC 1.1.1.22). Catalysed by UDPglucose 6-dehydrogenase: PK28_05755.
2) UDP-glucuronate <=> UDP-D-galacturonate (R01385, EC 5.1.3.6). Catalysed by UDP-glucuronate 4-epimerase: PK28_10170.

[beta-Oxidation (module M00087, partly present)]
1) Palmitoyl-CoA <=> trans-Hexadec-2-enoyl-CoA. Reaction R01279. No gene is listed for this step.
2) trans-Hexadec-2-enoyl-CoA <=> (S)-3-Hydroxyhexadecanoyl-CoA. (S)-3-Hydroxyhexadecanoyl-CoA <=> trans-Hexadec-2-enoyl-CoA + H2O (R04738, EC 4.2.1.17). Catalysed by enoyl-CoA hydratase: PK28_09005.
3) (S)-3-Hydroxyhexadecanoyl-CoA <=> 3-Oxopalmitoyl-CoA. (S)-3-Hydroxyhexadecanoyl-CoA + NAD+ <=> 3-Oxopalmitoyl-CoA + NADH + H+ (R04737, EC 1.1.1.35). Catalysed by 3-hydroxyacyl-CoA dehydrogenase: PK28_03835.
4) 3-Oxopalmitoyl-CoA <=> Tetradecanoyl-CoA + Acetyl-CoA. Tetradecanoyl-CoA + Acetyl-CoA <=> CoA + 3-Oxopalmitoyl-CoA (R03991, EC 2.3.1.16). Catalysed by acetyl-CoA acyltransferase: PK28_03840.
5) Tetradecanoyl-CoA <=> trans-Tetradec-2-enoyl-CoA. Reaction R03990. No gene is listed for this step.
6) trans-Tetradec-2-enoyl-CoA <=> (S)-3-Hydroxytetradecanoyl-CoA. (S)-3-Hydroxytetradecanoyl-CoA <=> trans-Tetradec-2-enoyl-CoA + H2O (R04740, EC 4.2.1.17). Catalysed by enoyl-CoA hydratase: PK28_09005.
7) (S)-3-Hydroxytetradecanoyl-CoA <=> 3-Oxotetradecanoyl-CoA. (S)-3-Hydroxytetradecanoyl-CoA + NAD+ <=> 3-Oxotetradecanoyl-CoA + NADH (R04739, EC 1.1.1.35). Catalysed by 3-hydroxyacyl-CoA dehydrogenase: PK28_03835.
8) 3-Oxotetradecanoyl-CoA <=> Lauroyl-CoA + Acetyl-CoA. Lauroyl-CoA + Acetyl-CoA <=> CoA + 3-Oxotetradecanoyl-CoA (R03858, EC 2.3.1.16). Catalysed by acetyl-CoA acyltransferase: PK28_03840.
9) Lauroyl-CoA <=> 2-trans-Dodecenoyl-CoA. Reaction R03857. No gene is listed for this step.
10) 2-trans-Dodecenoyl-CoA <=> (S)-3-Hydroxydodecanoyl-CoA. (S)-3-Hydroxydodecanoyl-CoA <=> 2-trans-Dodecenoyl-CoA + H2O (R04170, EC 4.2.1.17). Catalysed by enoyl-CoA hydratase: PK28_09005.
11) (S)-3-Hydroxydodecanoyl-CoA <=> 3-Oxododecanoyl-CoA. (S)-3-Hydroxydodecanoyl-CoA + NAD+ <=> 3-Oxododecanoyl-CoA + NADH + H+ (R04741, EC 1.1.1.35). Catalysed by 3-hydroxyacyl-CoA dehydrogenase: PK28_03835.
12) 3-Oxododecanoyl-CoA <=> Decanoyl-CoA + Acetyl-CoA. Decanoyl-CoA + Acetyl-CoA <=> CoA + 3-Oxododecanoyl-CoA (R04742, EC 2.3.1.16). Catalysed by acetyl-CoA acyltransferase: PK28_03840.
13) Decanoyl-CoA <=> trans-Dec-2-enoyl-CoA. Reaction R04754. No gene is listed for this step.
14) trans-Dec-2-enoyl-CoA <=> (S)-Hydroxydecanoyl-CoA. (S)-Hydroxydecanoyl-CoA <=> trans-Dec-2-enoyl-CoA + H2O (R04744, EC 4.2.1.17). Catalysed by enoyl-CoA hydratase: PK28_09005.
15) (S)-Hydroxydecanoyl-CoA <=> 3-Oxodecanoyl-CoA. (S)-Hydroxydecanoyl-CoA + NAD+ <=> 3-Oxodecanoyl-CoA + NADH + H+ (R04743, EC 1.1.1.35). Catalysed by 3-hydroxyacyl-CoA dehydrogenase: PK28_03835.
16) 3-Oxodecanoyl-CoA <=> Octanoyl-CoA + Acetyl-CoA. Octanoyl-CoA + Acetyl-CoA <=> CoA + 3-Oxodecanoyl-CoA (R03778, EC 2.3.1.16). Catalysed by acetyl-CoA acyltransferase: PK28_03840.
17) Octanoyl-CoA <=> trans-Oct-2-enoyl-CoA. Reaction R03777. No gene is listed for this step.
18) trans-Oct-2-enoyl-CoA <=> (S)-3-Hydroxyoctanoyl-CoA. (S)-3-Hydroxyoctanoyl-CoA <=> trans-Oct-2-enoyl-CoA + H2O (R04746, EC 4.2.1.17). Catalysed by enoyl-CoA hydratase: PK28_09005.
19) (S)-3-Hydroxyoctanoyl-CoA <=> 3-Oxooctanoyl-CoA. (S)-3-Hydroxyoctanoyl-CoA + NAD+ <=> 3-Oxooctanoyl-CoA + NADH + H+ (R04745, EC 1.1.1.35). Catalysed by 3-hydroxyacyl-CoA dehydrogenase: PK28_03835.
20) 3-Oxooctanoyl-CoA <=> Hexanoyl-CoA + Acetyl-CoA. Hexanoyl-CoA + Acetyl-CoA <=> CoA + 3-Oxooctanoyl-CoA (R04747, EC 2.3.1.16). Catalysed by acetyl-CoA acyltransferase: PK28_03840.
21) Hexanoyl-CoA <=> trans-Hex-2-enoyl-CoA. Reaction R04751. No gene is listed for this step.
22) trans-Hex-2-enoyl-CoA <=> (S)-Hydroxyhexanoyl-CoA. (S)-Hydroxyhexanoyl-CoA <=> trans-Hex-2-enoyl-CoA + H2O (R04749, EC 4.2.1.17). Catalysed by enoyl-CoA hydratase: PK28_09005.
23) (S)-Hydroxyhexanoyl-CoA <=> 3-Oxohexanoyl-CoA. (S)-Hydroxyhexanoyl-CoA + NAD+ <=> 3-Oxohexanoyl-CoA + NADH + H+ (R04748, EC 1.1.1.35). Catalysed by 3-hydroxyacyl-CoA dehydrogenase: PK28_03835.
24) 3-Oxohexanoyl-CoA <=> Butanoyl-CoA + Acetyl-CoA. Acetyl-CoA + Butanoyl-CoA <=> CoA + 3-Oxohexanoyl-CoA (R01177, EC 2.3.1.16, 2.3.1.9). Catalysed by acetyl-CoA C-acetyltransferase: PK28_08655; acetyl-CoA acyltransferase: PK28_03840.
25) Butanoyl-CoA <=> Crotonoyl-CoA. Reaction R01175. No gene is listed for this step.
26) Crotonoyl-CoA <=> (S)-3-Hydroxybutanoyl-CoA. (S)-3-Hydroxybutanoyl-CoA <=> Crotonoyl-CoA + H2O (R03026, EC 4.2.1.150, 4.2.1.17). Catalysed by enoyl-CoA hydratase: PK28_09005; short-chain-enoyl-CoA hydratase: PK28_16185.
27) (S)-3-Hydroxybutanoyl-CoA <=> Acetoacetyl-CoA. (S)-3-Hydroxybutanoyl-CoA + NAD+ <=> Acetoacetyl-CoA + NADH + H+ (R01975, EC 1.1.1.35). Catalysed by 3-hydroxyacyl-CoA dehydrogenase: PK28_03835.
28) Acetoacetyl-CoA <=> Acetyl-CoA. 2 Acetyl-CoA <=> CoA + Acetoacetyl-CoA (R00238, EC 2.3.1.16, 2.3.1.9). Catalysed by acetyl-CoA C-acetyltransferase: PK28_08655; acetyl-CoA acyltransferase: PK28_03840.

[De novo purine biosynthesis, PRPP + glutamine => IMP (module M00048, partly present)]
1) 5-Phospho-alpha-D-ribose 1-diphosphate + L-Glutamine <=> 5-Phosphoribosylamine. 5-Phosphoribosylamine + Diphosphate + L-Glutamate <=> L-Glutamine + 5-Phospho-alpha-D-ribose 1-diphosphate + H2O (R01072, EC 2.4.2.14). Catalysed by amidophosphoribosyltransferase: PK28_00040.
2) 5-Phosphoribosylamine <=> 5'-Phosphoribosylglycinamide. ATP + 5-Phosphoribosylamine + Glycine <=> ADP + Orthophosphate + 5'-Phosphoribosylglycinamide (R04144, EC 6.3.4.13). Catalysed by phosphoribosylamine---glycine ligase: PK28_00050.
3) 5'-Phosphoribosylglycinamide <=> 5'-Phosphoribosyl-N-formylglycinamide. Reaction R04325 or R06974. No gene is listed for this step.
4) 5'-Phosphoribosyl-N-formylglycinamide <=> 2-(Formamido)-N1-(5'-phosphoribosyl)acetamidine. ATP + 5'-Phosphoribosyl-N-formylglycinamide + L-Glutamine + H2O <=> ADP + Orthophosphate + 2-(Formamido)-N1-(5'-phosphoribosyl)acetamidine + L-Glutamate (R04463, EC 6.3.5.3). Catalysed by phosphoribosylformylglycinamidine synthase subunit PurSL: PK28_00070.
5) 2-(Formamido)-N1-(5'-phosphoribosyl)acetamidine <=> Aminoimidazole ribotide. ATP + 2-(Formamido)-N1-(5'-phosphoribosyl)acetamidine <=> ADP + Orthophosphate + Aminoimidazole ribotide (R04208, EC 6.3.3.1). Catalysed by phosphoribosylformylglycinamidine cyclo-ligase: PK28_00035.
6) Aminoimidazole ribotide <=> 5-Carboxyamino-1-(5-phospho-D-ribosyl)imidazole. ATP + Aminoimidazole ribotide + HCO3- <=> ADP + Orthophosphate + 5-Carboxyamino-1-(5-phospho-D-ribosyl)imidazole (R07404, EC 6.3.4.18). Catalysed by 5-(carboxyamino)imidazole ribonucleotide synthase: PK28_11900.
7) 5-Carboxyamino-1-(5-phospho-D-ribosyl)imidazole <=> 1-(5-Phospho-D-ribosyl)-5-amino-4-imidazolecarboxylate (R07405, EC 5.4.99.18). Catalysed by 5-(carboxyamino)imidazole ribonucleotide mutase: PK28_06495, PK28_11895.
8) 1-(5-Phospho-D-ribosyl)-5-amino-4-imidazolecarboxylate <=> 1-(5'-Phosphoribosyl)-5-amino-4-(N-succinocarboxamide)-imidazole. ATP + 1-(5-Phospho-D-ribosyl)-5-amino-4-imidazolecarboxylate + L-Aspartate <=> ADP + Orthophosphate + 1-(5'-Phosphoribosyl)-5-amino-4-(N-succinocarboxamide)-imidazole (R04591, EC 6.3.2.6). Catalysed by phosphoribosylaminoimidazole-succinocarboxamide synthase: PK28_00060.
9) 1-(5'-Phosphoribosyl)-5-amino-4-(N-succinocarboxamide)-imidazole <=> 1-(5'-Phosphoribosyl)-5-amino-4-imidazolecarboxamide. 1-(5'-Phosphoribosyl)-5-amino-4-(N-succinocarboxamide)-imidazole <=> Fumarate + 1-(5'-Phosphoribosyl)-5-amino-4-imidazolecarboxamide (R04559, EC 4.3.2.2). Catalysed by adenylosuccinate lyase: PK28_13160.
10) 1-(5'-Phosphoribosyl)-5-amino-4-imidazolecarboxamide <=> 1-(5'-Phosphoribosyl)-5-formamido-4-imidazolecarboxamide. 10-Formyltetrahydrofolate + 1-(5'-Phosphoribosyl)-5-amino-4-imidazolecarboxamide <=> Tetrahydrofolate + 1-(5'-Phosphoribosyl)-5-formamido-4-imidazolecarboxamide (R04560, EC 2.1.2.3). Catalysed by phosphoribosylaminoimidazolecarboxamide formyltransferase / IMP cyclohydrolase: PK28_04340.
11) 1-(5'-Phosphoribosyl)-5-formamido-4-imidazolecarboxamide <=> IMP. IMP + H2O <=> 1-(5'-Phosphoribosyl)-5-formamido-4-imidazolecarboxamide (R01127, EC 3.5.4.10). Catalysed by phosphoribosylaminoimidazolecarboxamide formyltransferase / IMP cyclohydrolase: PK28_04340.

[KDO2-lipid A biosynthesis, Raetz pathway, LpxL-LpxM type (module M00060, partly present)]
1) UDP-N-acetyl-alpha-D-glucosamine <=> UDP-3-O-(3-hydroxytetradecanoyl)-N-acetylglucosamine. (3R)-3-Hydroxytetradecanoyl-[acyl-carrier protein] + UDP-N-acetyl-alpha-D-glucosamine <=> Acyl-carrier protein + UDP-3-O-(3-hydroxytetradecanoyl)-N-acetylglucosamine (R04567, EC 2.3.1.129). Catalysed by UDP-N-acetylglucosamine acyltransferase: PK28_09205.
2) UDP-3-O-(3-hydroxytetradecanoyl)-N-acetylglucosamine <=> UDP-3-O-(3-hydroxytetradecanoyl)-D-glucosamine. UDP-3-O-(3-hydroxytetradecanoyl)-N-acetylglucosamine + H2O <=> UDP-3-O-(3-hydroxytetradecanoyl)-D-glucosamine + Acetate (R04587, EC 3.5.1.108). Catalysed by UDP-3-O-[3-hydroxymyristoyl] N-acetylglucosamine deacetylase / 3-hydroxyacyl-[acyl-carrier-protein] dehydratase: PK28_09210.
3) UDP-3-O-(3-hydroxytetradecanoyl)-D-glucosamine <=> UDP-2,3-bis(3-hydroxytetradecanoyl)glucosamine. UDP-3-O-(3-hydroxytetradecanoyl)-D-glucosamine + (3R)-3-Hydroxytetradecanoyl-[acyl-carrier protein] <=> UDP-2,3-bis(3-hydroxytetradecanoyl)glucosamine + Acyl-carrier protein (R04550, EC 2.3.1.191). Catalysed by UDP-3-O-[3-hydroxymyristoyl] glucosamine N-acyltransferase: PK28_09215.
4) UDP-2,3-bis(3-hydroxytetradecanoyl)glucosamine <=> Lipid X. UDP-2,3-bis(3-hydroxytetradecanoyl)glucosamine + H2O <=> UMP + Lipid X (R04549, EC 3.6.1.54). Catalysed by UDP-2,3-diacylglucosamine hydrolase: PK28_14795.
5) UDP-2,3-bis(3-hydroxytetradecanoyl)glucosamine + Lipid X <=> Lipid A disaccharide. UDP-2,3-bis(3-hydroxytetradecanoyl)glucosamine + Lipid X <=> UDP + Lipid A disaccharide (R04606, EC 2.4.1.182). Catalysed by lipid-A-disaccharide synthase: PK28_13275.
6) Lipid A disaccharide <=> 2,3,2'3'-Tetrakis(3-hydroxytetradecanoyl)-D-glucosaminyl-1,6-beta-D-glucosamine 1,4'-bisphosphate. ATP + Lipid A disaccharide <=> ADP + 2,3,2'3'-Tetrakis(3-hydroxytetradecanoyl)-D-glucosaminyl-1,6-beta-D-glucosamine 1,4'-bisphosphate (R04657, EC 2.7.1.130). Catalysed by tetraacyldisaccharide 4'-kinase: PK28_10760.
7) 2,3,2'3'-Tetrakis(3-hydroxytetradecanoyl)-D-glucosaminyl-1,6-beta-D-glucosamine 1,4'-bisphosphate <=> 3-Deoxy-D-manno-octulosonyl-lipid IV(A). 2,3,2'3'-Tetrakis(3-hydroxytetradecanoyl)-D-glucosaminyl-1,6-beta-D-glucosamine 1,4'-bisphosphate + CMP-3-deoxy-D-manno-octulosonate <=> 3-Deoxy-D-manno-octulosonyl-lipid IV(A) + CMP (R04658, EC 2.4.99.12). Catalysed by 3-deoxy-D-manno-octulosonic-acid transferase: PK28_08990.
8) 3-Deoxy-D-manno-octulosonyl-lipid IV(A) <=> KDO2-lipid IVA. 3-Deoxy-D-manno-octulosonyl-lipid IV(A) + CMP-3-deoxy-D-manno-octulosonate <=> KDO2-lipid IVA + CMP (R05074, EC 2.4.99.13). Catalysed by 3-deoxy-D-manno-octulosonic-acid transferase: PK28_08990.
9) KDO2-lipid IVA <=> Lauroyl-KDO2-lipid IV(A). Dodecanoyl-[acyl-carrier protein] + KDO2-lipid IVA <=> Lauroyl-KDO2-lipid IV(A) + Acyl-carrier protein (R05146, EC 2.3.1.241). Catalysed by Kdo2-lipid IVA lauroyltransferase/acyltransferase: PK28_06120.
10) Lauroyl-KDO2-lipid IV(A) <=> KDO2-lipid A. Reaction R05075. No gene is listed for this step.
